Geobacillus thermoglucosidasius genome-scale model (biosustain/p-thermo): Phenylalanine, tyrosine and tryptophan biosynthesis
Organism: an organism or community that the file does not name
23 reactions and 25 genes.

reaction | equation | compartment | EC | gene rule | PMID
R00688 | H2O + Nadide + (S)-alpha-Amino-beta-phenylpropionic acid <=> Phenylpyruvic acid + Ammonia + Reduced nicotinamide adenine dinucleotide + H+ | cytosol | 1.4.1.20 | Gthg02227 | -
R00694 | (S)-alpha-Amino-beta-phenylpropionic acid + Oxoglutaric acid <=> Phenylpyruvic acid + Glutamate | cytosol | 2.6.1.1, 2.6.1.5, 2.6.1.9, 2.6.1.57 | Gthg04174 or Gthg03232 or Gthg02360 or Gthg02387 or Gthg00536 or Gthg00466 | -
R01373 | Phenylpyruvic acid + CO2 + H2O <=> Prephenic acid | cytosol | 4.2.1.51, 4.2.1.91 | Gthg02838 | -
R01715 | (3R,4R)-3-[(1-Carboxyethenyl)oxy]-4-hydroxycyclohexa-1,5-diene-1-carboxylate <=> Prephenic acid | cytosol | 5.4.99.5 | Gthg03050 or Gthg02394 or Gthg02839 | -
R01728 | Nadide + Prephenic acid <=> p-Hydroxyphenylpyruvic acid + CO2 + Reduced nicotinamide adenine dinucleotide + H+ | cytosol | 1.3.1.12 | Gthg02386 | -
R00732 | L-Arogenate + Nadide <=> CO2 + Reduced nicotinamide adenine dinucleotide + Tyrosine + H+ | cytosol | 1.3.1.43, 1.3.1.79 | Gthg02386 | -
R00734 | p-Hydroxyphenylpyruvic acid + Glutamate <=> Oxoglutaric acid + Tyrosine | cytosol | 2.6.1.1, 2.6.1.5, 2.6.1.9, 2.6.1.57 | Gthg04174 or Gthg02360 or Gthg02387 or Gthg00536 or Gthg03232 or Gthg00466 | -
R01731 | Prephenic acid + 2-Aminosuccinic acid <=> keto-Oxaloacetate + L-Arogenate | cytosol | 2.6.1.57, 2.6.1.78 | Gthg03232 or Gthg00536 | -
R00986 | (3R,4R)-3-[(1-Carboxyethenyl)oxy]-4-hydroxycyclohexa-1,5-diene-1-carboxylate + L-Glutamine <=> Anthranilate + Glutamate + Pyruvic acid | cytosol | 4.1.3.27 | Gthg03874 or Gthg02393 | -
R00985 | Ammonia + (3R,4R)-3-[(1-Carboxyethenyl)oxy]-4-hydroxycyclohexa-1,5-diene-1-carboxylate <=> Anthranilate + Pyruvic acid + H2O | cytosol | 4.1.3.27 | Gthg03874 or Gthg02393 | -
R01073 | N-(5-Phosphoribosyl)anthranilic acid + Diphosphoric acid <=> 5-Phosphoribosyl 1-pyrophosphate + Anthranilate | cytosol | 2.4.2.18 | Gthg02392 | -
R01826 | H2O + D-Erythrose 4-phosphate + Phosphoenolpyruvic acid <=> 3-Deoxy-D-arabino-hept-2-ulosonate 7-phosphate + Orthophosphoric acid | cytosol | 2.5.1.54 | Gthg03050 | -
R03083 | 3-Deoxy-D-arabino-hept-2-ulosonate 7-phosphate <=> 3-Dehydroquinic acid + Orthophosphoric acid | cytosol | 4.2.3.4 | Gthg02395 | -
R03084 | 3-Dehydroquinic acid <=> 3-Dehydroshikimate + H2O | cytosol | 4.2.1.10 | Gthg02624 | -
R02413 | 3,4,5-Trihydroxy-1-cyclohexenecarboxylic acid + NADP+ <=> 3-Dehydroshikimate + Reduced nicotinamide adenine dinucleotide phosphate + H+ | cytosol | 1.1.1.25, 1.1.1.282 | Gthg02756 | -
R01714 | O5-(1-Carboxyvinyl)-3-phosphoshikimate <=> (3R,4R)-3-[(1-Carboxyethenyl)oxy]-4-hydroxycyclohexa-1,5-diene-1-carboxylate + Orthophosphoric acid | cytosol | 4.2.3.5 | Gthg02396 | -
R03460 | Shikimate 5-phosphate + Phosphoenolpyruvic acid <=> Orthophosphoric acid + O5-(1-Carboxyvinyl)-3-phosphoshikimate | cytosol | 2.5.1.19 | Gthg02385 | -
R02412 | 3,4,5-Trihydroxy-1-cyclohexenecarboxylic acid + tRNA(Glu) <=> Shikimate 5-phosphate + ADP | cytosol | 2.7.1.71 | Gthg02272 | -
R03509 | N-(5-Phosphoribosyl)anthranilic acid <=> 1-(2-Carboxyphenylamino)-1-deoxy-D-ribulose 5-phosphate | cytosol | 5.3.1.24 | Gthg02390 | -
R03508 | 1-(2-Carboxyphenylamino)-1-deoxy-D-ribulose 5-phosphate <=> (1S,2R)-1-C-(Indol-3-yl)glycerol 3-phosphate + CO2 + H2O | cytosol | 4.1.1.48 | Gthg02391 | -
R02340 | (1S,2R)-1-C-(Indol-3-yl)glycerol 3-phosphate <=> Glyceraldehyde 3-phosphate + 2,3-Benzopyrrole | cytosol | 4.1.2.8, 4.2.1.20 | Gthg02389 or Gthg02388 | -
R02722 | (1S,2R)-1-C-(Indol-3-yl)glycerol 3-phosphate + L-2-Amino-3-hydroxypropionic acid <=> Glyceraldehyde 3-phosphate + Tryptophan + H2O | cytosol | 4.2.1.20 | Gthg02389 or Gthg02388 | -
R00674 | 2,3-Benzopyrrole + L-2-Amino-3-hydroxypropionic acid <=> Tryptophan + H2O | cytosol | 4.2.1.20, 4.2.1.122 | Gthg02389 or Gthg02388 | -

Genes: Gthg02389, Gthg02388, Gthg02227, Gthg04174, Gthg03232, Gthg02360, Gthg02387, Gthg00536, Gthg00466, Gthg02386, Gthg03874, Gthg02393, Gthg02392, Gthg02838, Gthg02396, Gthg03050, Gthg02394, Gthg02839, Gthg02272, Gthg02756, Gthg02395, Gthg02624, Gthg02385, Gthg02391, Gthg02390